Cardiolipin Biosynthesis CL(i-12:0/i-14:0/i-14:0/a-17:0) (SMP0051856, PW052764)

Organism: Homo sapiens
Category: Disease

Summary:
Cardiolipin (CL) is an important component of the inner mitochondrial membrane where it constitutes about 20% of the total lipid composition. It is essential for the optimal function of numerous enzymes that are involved in mitochondrial energy metabolism. (Wikipedia) Cardiolipin biosynthesis occurs mainly in the mitochondria, but there also exists an alternative synthesis route for CDP-diacylglycerol that takes place in the endoplasmic reticulum. This second route may supplement this pathway. All membrane-localized enzymes are coloured dark green in the image. First, dihydroxyacetone phosphate (or glycerone phosphate) from glycolysis is used by the cytosolic enzyme glycerol-3-phosphate dehydrogenase [NAD(+)] to synthesize sn-glycerol 3-phosphate. Second, the mitochondrial outer membrane enzyme glycerol-3-phosphate acyltransferase esterifies an acyl-group to the sn-1 position of sn-glycerol 3-phosphate to form 1-acyl-sn-glycerol 3-phosphate (lysophosphatidic acid or LPA). Third, the enzyme 1-acyl-sn-glycerol-3-phosphate acyltransferase converts LPA into phosphatidic acid (PA or 1,2-diacyl-sn-glycerol 3-phosphate) by esterifying an acyl-group to the sn-2 position of the glycerol backbone. PA is then transferred to the inner mitochondrial membrane to continue cardiolipin synthesis. Fourth, magnesium-dependent phosphatidate cytidylyltransferase catalyzes the conversion of PA into CDP-diacylglycerol. Fifth, CDP-diacylglycerol--glycerol-3-phosphate 3-phosphatidyltransferase synthesizes phosphatidylglycerophosphate (PGP). Sixth, phosphatidylglycerophosphatase and protein-tyrosine phosphatase dephosphorylates PGP to form phosphatidylglycerol (PG). Last, cardiolipin synthase catalyzes the synthesis of cardiolipin by transferring a phosphatidyl group from a second CDP-diacylglycerol to PG. It requires a divalent metal cation cofactor. Newly synthesized cardiolipins undergo remodeling, a process carried out by the enzyme tafazzin. A mutated tafazzin gene disrupts this post-synthetic remodeling and causes Barth syndrome (BTHS), an X-linked human disease (PMID: 16973164). BTHS patients seem to lack acyl specificity and consequently, many potential cardiolipin species can exist (PMID: 16226238).

Proteins:
Phosphatidate cytidylyltransferase 2 (CDS2, O95674); Cardiolipin synthase (CRLS1, Q9UJA2); CDP-diacylglycerol--glycerol-3-phosphate 3-phosphatidyltransferase, mitochondrial (PGS1, Q32NB8); Glycerol-3-phosphate acyltransferase 1, mitochondrial (GPAM, Q9HCL2); Glycerol-3-phosphate dehydrogenase [NAD(+)], cytoplasmic (GPD1, P21695); Phosphatidylglycerophosphatase and protein-tyrosine phosphatase 1 (PTPMT1, Q8WUK0); 1-acyl-sn-glycerol-3-phosphate acyltransferase epsilon (AGPAT5, Q9NUQ2)

Metabolites:
CDP-DG(i-12:0/i-14:0); CDP-DG(i-14:0/a-17:0); CL(i-12:0/i-14:0/i-14:0/a-17:0); Coenzyme A; Cytidine monophosphate; Cytidine triphosphate; Dihydroxyacetone phosphate; Glycerol 3-phosphate; Hydrogen Ion; Isododecanoyl-CoA; Isotetradecanoyl-CoA; LPA(i-12:0/0:0); NAD; NADH; PA(i-12:0/i-14:0); PG(i-12:0/i-14:0); PGP(i-12:0/i-14:0); Phosphate; Pyrophosphate; Water

Steps:
1. NADH + Dihydroxyacetone phosphate + Hydrogen Ion => NAD + Glycerol 3-phosphate; catalyst: Glycerol-3-phosphate dehydrogenase [NAD(+)], cytoplasmic (GPD1)
2. Isododecanoyl-CoA + Glycerol 3-phosphate => Coenzyme A + LPA(i-12:0/0:0); catalyst: Glycerol-3-phosphate acyltransferase 1, mitochondrial (GPAM)
3. LPA(i-12:0/0:0) + Isotetradecanoyl-CoA => Coenzyme A + PA(i-12:0/i-14:0); catalyst: 1-acyl-sn-glycerol-3-phosphate acyltransferase epsilon (AGPAT5)
4. PA(i-12:0/i-14:0) + Cytidine triphosphate => Pyrophosphate + CDP-DG(i-12:0/i-14:0); catalyst: Phosphatidate cytidylyltransferase 2 (CDS2); EC 2.7.7.41
5. Glycerol 3-phosphate + CDP-DG(i-12:0/i-14:0) => Cytidine monophosphate + PGP(i-12:0/i-14:0); catalyst: CDP-diacylglycerol--glycerol-3-phosphate 3-phosphatidyltransferase, mitochondrial (PGS1); EC 2.7.8.5
6. PGP(i-12:0/i-14:0) + Water => PG(i-12:0/i-14:0) + Phosphate; catalyst: Phosphatidylglycerophosphatase and protein-tyrosine phosphatase 1 (PTPMT1)
7. CDP-DG(i-14:0/a-17:0) + PG(i-12:0/i-14:0) => Cytidine monophosphate + CL(i-12:0/i-14:0/i-14:0/a-17:0); catalyst: Cardiolipin synthase (CRLS1)

Linked pathways:
Glycolysis via Dihydroxyacetone phosphate

References:
PMID 16678169, PMID 21173190, PMID 22409430, PMID 18238778, PMID 16460752, PMID 24549054, PMID 7772607, PMID 14702039, PMID 17974005